One subsystem of Arnold2014_WT_cold_Loopless_Cyclic_Nmin (HAHerrmann/FluxSamplingCol0Fum2), a genome-scale metabolic model of Arabidopsis thaliana: 4 reactions and 66 genes.

reaction | equation | compartment | EC | gene rule | PMID
NADH dehydrogenase (Q) | Nicotinamide adenine dinucleotide - reduced [mitochondrion] + Ubiquinone [mitochondrion] + 5 H+, proton [mitochondrion] -> Nicotinamide adenine dinucleotide [mitochondrion] + Ubiquinol [mitochondrion] + 4 H+, proton [intermembraneSpace] | several | 1.6.5.3 | (ATMG01275 or ATMG01120 or ATMG00516) and (ATMG00285 or ATMG01320) and ATMG00990 and (nad4 or nad4L) and (ATMG00513 or ATMG00665 or ATMG00060) and nad6 and nad7 and ATMG00070 and EMB1467 and AT5G11770 (AT1G79010 or AT1G16700) and CI51 and AT4G02580 | -
ATP synthase | Orthophosphate [mitochondrion] + Adenosine diphosphate [mitochondrion] + 4 H+, proton [intermembraneSpace] <-> H2O, water [mitochondrion] + 3 H+, proton [mitochondrion] + Adenosine triphosphate [mitochondrion] | several | 3.6.3.14 | 3*(atp1) and 3*(AT5G08670 or AT5G08690 or AT5G08680) and ATP3 and (ATP5 or AT5G47030) and AT1G51650 and (ATMG00410 or ATMG01170) and 2*(ATMG00640 or ATMG00480) and 12*(ATMG01080 or AT2G07671) and ATPQ | -
Cytc reductase | Ubiquinol [mitochondrion] + 2 H+, proton [mitochondrion] + 2 Oxidized cytochrome c [mitochondrion] -> Ubiquinone [mitochondrion] + 4 H+, proton [intermembraneSpace] + 2 Reduced cytochrome c [mitochondrion] | several | 1.10.2.2 | (AT1G51980 or MPPalpha) and MPPBETA and (AT2G07727 or ATMG00220) and (AT3G27240 or AT5G40810) and (AT5G13440 or AT5G13430) and (AT2G01090 or AT1G15120) and (AT4G32470 or AT5G25450) and (AT3G10860 or AT5G05370) and AT3G52730 | -
Cytc oxidase | O2, oxygen [mitochondrion] + 8 H+, proton [mitochondrion] + 4 Reduced cytochrome c [mitochondrion] -> 2 H2O, water [mitochondrion] + 4 H+, proton [intermembraneSpace] + 4 Oxidized cytochrome c [mitochondrion] | several | 1.9.3.1 | cox1 and cox2 and ATMG00730 and (AT3G15640 or AT1G80230) and (AT2G47380 or AT3G62400 or AT5G61310) and AT4G37380 and (COX6B or AT5G57815 or AT4G28060) | -

Subsystem: oxidative phosphorylation